Phenylalanine metabolism in Alistipes onderdonkii DSM 19147
Subsystem of AGORA2 Alistipes onderdonkii DSM 19147, a genome-scale metabolic model of Alistipes onderdonkii DSM 19147, version 2.01. It holds 11 reactions and 13 genes.

- D-Erythrose 4-phosphate + H2O + Phosphoenolpyruvate → 2-Dehydro-3-deoxy-D-arabino-heptonate 7-phosphate + phosphate in the cytosol. 3-deoxy-D-arabino-heptulosonate 7-phosphate synthetase (EC 4.1.2.15), encoded by unknown genes and g.29550.CDS.1488. MetaNetX MNXR1486.
- 2-Dehydro-3-deoxy-D-arabino-heptonate 7-phosphate → 3-Dehydroquinate + phosphate in the cytosol. 3-dehydroquinate synthase (EC 4.2.3.4), encoded by g.29550.CDS.2631. MetaNetX MNXR1594.
- 3-Dehydroquinate → 3-Dehydroshikimate + H2O in the cytosol. 3-dehydroquinate dehydratase, irreversible (EC 4.2.1.10), encoded by g.29550.CDS.3187. MetaNetX MNXR55233.
- 3-Dehydroshikimate + H+ + NADPH ⇌ NADP+ + Shikimate in the cytosol. shikimate dehydrogenase (EC 1.1.1.25), encoded by g.29550.CDS.1524. MetaNetX MNXR55917.
- ATP + Shikimate → ADP + H+ + Shikimate 5-phosphate in the cytosol. shikimate kinase (EC 2.7.1.71), encoded by 1120974.3.458_1.peg. MetaNetX MNXR4842.
- Phosphoenolpyruvate + Shikimate 5-phosphate ⇌ 5-O-(1-Carboxyvinyl)-3-phosphoshikimate + phosphate in the cytosol. 3-phosphoshikimate 1-carboxyvinyltransferase (EC 2.5.1.19), encoded by 1120974.3.3225.peg. MetaNetX MNXR4464.
- 5-O-(1-Carboxyvinyl)-3-phosphoshikimate → chorismate + phosphate in the cytosol. chorismate synthase (EC 4.2.3.5), encoded by 1120974.3.3224_9.peg. MetaNetX MNXR1160.
- chorismate → Prephenate in the cytosol. chorismate mutase (EC 5.4.99.5), encoded by 1120974.3.1598_10.peg. MetaNetX MNXR1159.
- L-Arogenate + Oxaloacetate ⇌ L-aspartate + Prephenate in the cytosol. L-arogenate:2-oxoglutarate aminotransferase (EC 2.6.1.57), encoded by 1120974.3.1124_21.peg or 1120974.3.1985_16_21.peg or 1120974.3.1985_16_21.peg or 1120974.3.3021_21.peg or 1120974.3.598_20.peg. MetaNetX MNXR8691.
- H+ + Prephenate → CO2 + H2O + keto-phenylpyruvate in the cytosol. prephenate dehydratase (EC 4.2.1.51), encoded by 1120974.3.1597_13.peg. MetaNetX MNXR4404.
- 2-Oxoglutarate + L-phenylalanine ⇌ L-glutamate + keto-phenylpyruvate in the cytosol. Phenylalanine Transaminase (EC 2.6.1.1, 2.6.1.42, 2.6.1.5, 2.6.1.57, 2.6.1.58, 2.6.1.9), encoded by 1120974.3.1124_21.peg or 1120974.3.1985_16_21.peg or 1120974.3.1985_16_21.peg or 1120974.3.3021_21.peg or 1120974.3.598_20.peg. Rhea 25155; KEGG R00694; MetaNetX MNXR102631.